Pathway: Glycerolipid metabolism - Pseudomonas chlororaphis subsp. aurantiaca
KEGG pathway pcp00561
Organism: Pseudomonas chlororaphis subsp. aurantiaca (Prokaryotes > Bacteria > other Gammaproteobacteria > Pseudomonas)
Projected from a reference pathway through KEGG orthologs, so not all of it need apply to this organism.
Class: Metabolism > Lipid metabolism

[Acylglycerol degradation (module M00098, partly present)]
Step 1: Triacylglycerol => 1,2-Diacyl-sn-glycerol. Triacylglycerol + H2O <=> 1,2-Diacyl-sn-glycerol + Fatty acid (R02250, EC 3.1.1.3). Catalysed by triacylglycerol lipase: JM49_27295.
Step 2: 1,2-Diacyl-sn-glycerol => 1-Acylglycerol. 1,2-Diacyl-sn-glycerol + H2O <=> 1-Acylglycerol + Fatty acid (R02687, EC 3.1.1.3). Catalysed by triacylglycerol lipase: JM49_27295.
Step 3: 1-Acylglycerol => Glycerol. Reaction R01351. No gene is listed for this step.

[Further reactions]
* sn-Glycerol 3-phosphate => 1-Acyl-sn-glycerol 3-phosphate. sn-Glycerol 3-phosphate + Acyl-CoA <=> 1-Acyl-sn-glycerol 3-phosphate + CoA (R00851, EC 2.3.1.15). Catalysed by glycerol-3-phosphate O-acyltransferase: JM49_24515.
* 1-Acyl-sn-glycerol 3-phosphate => Phosphatidate. Phosphatidate + CoA <=> 1-Acyl-sn-glycerol 3-phosphate + Acyl-CoA (R02241, EC 2.3.1.51). Catalysed by 1-acyl-sn-glycerol-3-phosphate acyltransferase: JM49_21040, JM49_30495.
* Glycerol => sn-Glycerol 3-phosphate. ATP + Glycerol <=> ADP + sn-Glycerol 3-phosphate (R00847, EC 2.7.1.30). Catalysed by glycerol kinase: glpK (JM49_06870).
* Acyl phosphate + sn-Glycerol 3-phosphate => 1-Acyl-sn-glycerol 3-phosphate. Acyl phosphate + sn-Glycerol 3-phosphate <=> 1-Acyl-sn-glycerol 3-phosphate + Orthophosphate (R12241, EC 2.3.1.275). Catalysed by acyl phosphate:glycerol-3-phosphate acyltransferase: JM49_03080.
* 1,2-Diacyl-sn-glycerol => Phosphatidate. ATP + 1,2-Diacyl-sn-glycerol <=> ADP + Phosphatidate (R02240, EC 2.7.1.107). Catalysed by diacylglycerol kinase (ATP): JM49_24000.
* D-Glyceraldehyde <=> D-Glycerate. D-Glyceraldehyde + NAD+ + H2O <=> D-Glycerate + NADH + H+ (R01752, EC 1.2.1.3). Catalysed by aldehyde dehydrogenase (NAD+): JM49_17595.
* D-Glycerate => 2-Phospho-D-glycerate. D-Glycerate + ATP <=> 2-Phospho-D-glycerate + ADP (R08572, EC 2.7.1.165). Catalysed by glycerate 2-kinase: JM49_13965; glycerate 2-kinase: JM49_21875.
* Glycerol <=> D-Glyceraldehyde. Glycerol + NADP+ <=> D-Glyceraldehyde + NADPH + H+ (R01041, EC 1.1.1.2). Catalysed by alcohol dehydrogenase (NADP+): JM49_13075, JM49_21150.
* Acyl-[acyl-carrier protein] => Acyl phosphate. Acyl-[acyl-carrier protein] + Orthophosphate <=> Acyl phosphate + Acyl-carrier protein (R12240, EC 2.3.1.274). Catalysed by phosphate acyltransferase: JM49_21305.
